Sterol Biosynthesis in Staphylococcus xylosus HKUOPL8
Subsystem of EMBL GEMs Staphylococcus xylosus HKUOPL8, a genome-scale metabolic model of Staphylococcus xylosus HKUOPL8. It holds 6 reactions and 3 genes.
The model file names no subsystems; reactions are grouped by the subsystem or pathway that their identifiers have in BiGG, VMH, KEGG or MetaCyc, so a group may be only a fragment of its pathway.

reaction | equation | compartment | EC | gene rule | PMID
Mevalonate kinase  atp | ATP + R Mevalonate → ADP + H+ + R 5 Phosphomevalonate | cytosol | 2.7.1.36 | mvk [WP_029377822_1] | -
Phosphomevalonate kinase | ATP + R 5 Phosphomevalonate → ADP + R 5 Diphosphomevalonate | cytosol | 2.7.4.2 | DYA11_RS10930 [WP_029377820_1] | -
Diphosphomevalonate decarboxylase | ATP + R 5 Diphosphomevalonate → ADP + CO2 + Isopentenyl diphosphate + Phosphate | cytosol | 4.1.1.33 | mvaD [WP_029377821_1] | -
Mevalonate kinase  ctp | CTP + R Mevalonate → CDP + H+ + R 5 Phosphomevalonate | cytosol | 2.7.1.36 | mvk [WP_029377822_1] | -
Mevalonate kinase  gtp | GTP + R Mevalonate → GDP + H+ + R 5 Phosphomevalonate | cytosol | 2.7.1.36 | mvk [WP_029377822_1] | -
Mevalonate kinase  utp | UTP + R Mevalonate → H+ + UDP + R 5 Phosphomevalonate | cytosol | 2.7.1.36 | mvk [WP_029377822_1] | -